One subsystem of SRR9219842.asm1 (Gibbons-Lab/2021_microbiome_course_data), a genome-scale metabolic model of an organism or community that the file does not name: 8 reactions and 8 genes.
The model file names no subsystems; reactions are grouped by the subsystem or pathway that their identifiers have in BiGG, VMH, KEGG or MetaCyc, so a group may be only a fragment of its pathway.

reaction | equation | compartment | EC | gene rule | PMID
Benzyl alcohol dehydrogenase | Benzyl alcohol + NAD+ <=> Benzaldehyde + H+ + NADH | cytosol | 1.1.1.1, 1.1.1.21, 1.1.1.90 | k141_436_135 | -
Benzaldehyde dehydrogenase | Benzaldehyde + H2O + NAD+ <=> Benzoate + 2 H+ + NADH | cytosol | 1.2.1.28, 1.2.1.29 | k141_1201_8 | -
Benzoate CoA ligase | ATP + Benzoate + CoA + 4 H+ => AMP + Benzoyl-CoA + Diphosphate | cytosol | 6.2.1.25 | k141_1299_5 | -
Benzoylsuccinyl-CoA thiolase | CoA + 4 H+ + O-Succinylbenzoyl-CoA <=> Benzoyl-CoA + Succinyl-CoA | cytosol | - | - | -
Benzylsuccinate synthase | Fumarate + Toluene <=> Benzylsuccinate | cytosol | 4.1.99.11 | k141_1267_2 and k141_69_20 | -
Phenylitaconyl-CoA hydratase | H2O + E-Phenylitaconyl-CoA <=> (Hydroxymethylphenyl)succinyl-CoA | cytosol | 4.2.1.- | k141_238_100 | -
2-[hydroxy(phenyl)methyl]-succinyl-CoA dehydrogenase | (Hydroxymethylphenyl)succinyl-CoA + NAD+ <=> H+ + NADH + O-Succinylbenzoyl-CoA | cytosol | - | k141_1160_6 and k141_175_2 | -
4-hydroxybenzaldehyde dehydrogenase | 4-Hydroxybenzaldehyde + H2O + NAD+ <=> 4-Hydroxybenzoate + 2 H+ + NADH | cytosol | 1.2.1.28, 1.2.1.64 | k141_1201_8 | -

Subsystem: Aromatic Compound degradation